One subsystem of Automatically generated model for Zebrafish-Skin-wt - Zebrafish-Skin-wt (SimonLammmm/ad-pd-retinoid), a genome-scale metabolic model of an organism or community that the file does not name: 158 reactions.
The model file names no subsystems; reactions are grouped by the subsystem or pathway that their identifiers have in BiGG, VMH, KEGG or MetaCyc, so a group may be only a fragment of its pathway.

- H2O [cytoplasm] + ATP [cytoplasm] + Calcium [cytoplasm] → ADP [cytoplasm] + Phosphate [cytoplasm] + Calcium [extracellular space]. Ca2+-transporting ATPase [plasma membrane] (EC 3.6.3.8), no gene assigned.
- O2 [extracellular space] → O2 [cytoplasm]. Oxygen transport via diffusion, no gene assigned.
- 2 H2O [cytoplasm] + 2 ATP [cytoplasm] + 3 5htrp c [cytoplasm] → 2 ADP [cytoplasm] + 2 Phosphate [cytoplasm] + 2 proton [cytoplasm] + 3 5htrp c [extracellular space]. 5-hydroxy-L-tryptophan secretion via secretory vesicle (ATP driven), no gene assigned.
- Adenosine [extracellular space] ⇌ Adenosine [cytoplasm]. adenosine facilated transport in cytosol, no gene assigned.
- 2 H2O [cytoplasm] + 2 ATP [cytoplasm] + 3 Adrnl c [cytoplasm] → 2 ADP [cytoplasm] + 2 Phosphate [cytoplasm] + 2 proton [cytoplasm] + 3 Adrnl c [extracellular space]. Adrenaline secretion via secretory vesicle (ATP driven), no gene assigned.
- H2O [cytoplasm] + ATP [cytoplasm] + Ahandrostanglc c [cytoplasm] → ADP [cytoplasm] + Phosphate [cytoplasm] + proton [cytoplasm] + Ahandrostanglc c [extracellular space]. glucuronidated compound transport, no gene assigned.
- H2O [cytoplasm] + ATP [cytoplasm] + Andrstrnglc c [cytoplasm] → ADP [cytoplasm] + Phosphate [cytoplasm] + proton [cytoplasm] + Andrstrnglc c [extracellular space]. glucuronidated compound transport, no gene assigned.
- L-Arginine [extracellular space] + Sodium [extracellular space] → L-Arginine [cytoplasm] + Sodium [cytoplasm]. L-arginine transport in via sodium symport, no gene assigned.
- L-Ascorbate [extracellular space] + Sodium [extracellular space] ⇌ L-Ascorbate [cytoplasm] + Sodium [cytoplasm]. L-ascorbate transport via proton symport, no gene assigned.
- H2O [cytoplasm] + ATP [cytoplasm] + 3 Beta-Alanine [cytoplasm] → ADP [cytoplasm] + Phosphate [cytoplasm] + proton [cytoplasm] + 3 Beta-Alanine [extracellular space]. B-alanine secretion via secretory vesicle (ATP driven), no gene assigned.
- H+ [extracellular space] + Biotin [extracellular space] ⇌ proton [cytoplasm] + Biotin [cytoplasm]. Biotin reversible transport via proton symport, no gene assigned.
- proton [cytoplasm] + Biotin [extracellular space] → H+ [extracellular space] + Biotin [cytoplasm]. Biotin uptake (antiport), no gene assigned.
- H2O [cytoplasm] + ATP [cytoplasm] + CAMP [cytoplasm] → ADP [cytoplasm] + Phosphate [cytoplasm] + proton [cytoplasm] + CAMP [extracellular space]. cAMP transport (ATP-dependent), no gene assigned.
- H2O [cytoplasm] + ATP [cytoplasm] + 3',5'-Cyclic GMP [cytoplasm] → ADP [cytoplasm] + Phosphate [cytoplasm] + proton [cytoplasm] + 3',5'-Cyclic GMP [extracellular space]. cGMP transport (ATP-dependent), no gene assigned.
- Choline [extracellular space] ⇌ Choline [cytoplasm]. Choline uniport, no gene assigned.
- Citrate [extracellular space] + 2 Sodium [extracellular space] ⇌ Citrate [cytoplasm] + 2 Sodium [cytoplasm]. citrate transport via sodium symport, no gene assigned.
- Cytidine [extracellular space] ⇌ Cytidine [cytoplasm]. cytidine facilated transport in cytosol, no gene assigned.
- Dhdascb c [extracellular space] ⇌ Dhdascb c [cytoplasm]. dehydroascorbate transport (uniport), no gene assigned.
- H2O [cytoplasm] + ATP [cytoplasm] + Estriolglc c [cytoplasm] → ADP [cytoplasm] + Phosphate [cytoplasm] + proton [cytoplasm] + Estriolglc c [extracellular space]. glucuronidated compound transport, no gene assigned.
- Fe2+ [extracellular space] → Fe2+ [cytoplasm]. Iron  II  transport, no gene assigned.
- D-Fructose [extracellular space] ⇌ D-Fructose [cytoplasm]. D-fructose transport in via uniport, no gene assigned.
- D-Fructose [extracellular space] + Sodium [extracellular space] ⇌ D-Fructose [cytoplasm] + Sodium [cytoplasm]. D-fructose transport via sodium cotransport, no gene assigned.
- D-Galactose [extracellular space] ⇌ D-Galactose [cytoplasm]. galactose transport (uniport), no gene assigned.
- D-Galactose [extracellular space] + Sodium [extracellular space] ⇌ D-Galactose [cytoplasm] + Sodium [cytoplasm]. galactose transport via sodium symport, no gene assigned.
- D-Glucosamine [extracellular space] ⇌ D-Glucosamine [cytoplasm]. glucosamine transport (uniport), no gene assigned.
- D-glucose [extracellular space] + H+ [extracellular space] ⇌ D-glucose [cytoplasm] + proton [cytoplasm]. D-glucose transport in via proton symport (1:1), no gene assigned.
- D-glucose [extracellular space] + Sodium [extracellular space] ⇌ D-glucose [cytoplasm] + Sodium [cytoplasm]. glucose transport via sodium symport, no gene assigned.
- Guanosine [extracellular space] ⇌ Guanosine [cytoplasm]. guanosine facilated transport in cytosol, no gene assigned.
- L-Histidine [extracellular space] + Sodium [extracellular space] → L-histidine [cytoplasm] + Sodium [cytoplasm]. L-histidine transport in via sodium symport, no gene assigned.
- proton [cytoplasm] + L-Histidine [extracellular space] + 2 Sodium [extracellular space] ⇌ H+ [extracellular space] + L-histidine [cytoplasm] + 2 Sodium [cytoplasm]. Histidine transport (Na, H coupled), no gene assigned.
- L-Isoleucine [extracellular space] + Sodium [extracellular space] → L-Isoleucine [cytoplasm] + Sodium [cytoplasm]. L-isoleucine transport in via sodium symport, no gene assigned.
- L-Isoleucine [extracellular space] ⇌ L-Isoleucine [cytoplasm]. L-isoleucine transport via diffusion (extracellular to cytosol), no gene assigned.
- H+ [extracellular space] + Myo-Inositol [extracellular space] ⇌ proton [cytoplasm] + Myo-Inositol [cytoplasm]. inositol transport in via proton symport, no gene assigned.
- Myo-Inositol [extracellular space] + Sodium [extracellular space] ⇌ Myo-Inositol [cytoplasm] + Sodium [cytoplasm]. inositol transport via sodium symport, no gene assigned.
- Myo-Inositol [extracellular space] + 2 Sodium [extracellular space] ⇌ Myo-Inositol [cytoplasm] + 2 Sodium [cytoplasm]. inositol transport via sodium symport, no gene assigned.
- Inosine [extracellular space] ⇌ Inosine [cytoplasm]. Inosine transport (diffusion), no gene assigned.
- H+ [extracellular space] + L-Lactate [extracellular space] ⇌ proton [cytoplasm] + L-Lactate [cytoplasm]. L-lactate reversible transport via proton symport, no gene assigned.
- Maltose [extracellular space] ⇌ Maltose [cytoplasm]. maltose transport (uniport), no gene assigned.
- D-Mannose [extracellular space] ⇌ D-Mannose [cytoplasm]. mannose transport (uniport), no gene assigned.
- D-Mannose [extracellular space] + Sodium [extracellular space] ⇌ D-Mannose [cytoplasm] + Sodium [cytoplasm]. D-mannose transport via sodium cotransport, no gene assigned.
- L-Methionine [extracellular space] + Sodium [extracellular space] → L-Methionine [cytoplasm] + Sodium [cytoplasm]. L-methionine transport in via sodium symport, no gene assigned.
- L-Methionine [extracellular space] ⇌ L-Methionine [cytoplasm]. L-methionine transport via diffusion (extracellular to cytosol), no gene assigned.
- Sodium [extracellular space] ⇌ Sodium [cytoplasm]. sodium transport (uniport), no gene assigned.
- H+ [extracellular space] + Sodium [cytoplasm] ⇌ proton [cytoplasm] + Sodium [extracellular space]. sodium proton antiporter (H:NA is 1:1), no gene assigned.
- Protoheme [extracellular space] → Protoheme [cytoplasm]. heme transport, no gene assigned.
- L-Phenylalanine [extracellular space] + Sodium [extracellular space] → L-Phenylalanine [cytoplasm] + Sodium [cytoplasm]. L-phenylalanine transport in via sodium symport, no gene assigned.
- L-Phenylalanine [extracellular space] ⇌ L-Phenylalanine [cytoplasm]. L-phenylalanine transport via diffusion (extracellular to cytosol), no gene assigned.
- Phosphate [extracellular space] + 1.5 Sodium [extracellular space] ⇌ Phosphate [cytoplasm] + 1.5 Sodium [cytoplasm]. phosphate transport in/out via Na+ symporter, no gene assigned.
- H+ [extracellular space] + L-Proline [extracellular space] ⇌ proton [cytoplasm] + L-Proline [cytoplasm]. L-proline reversible transport via proton symport, no gene assigned.
- L-Proline [extracellular space] + Sodium [extracellular space] → L-Proline [cytoplasm] + Sodium [cytoplasm]. Na+/Proline-L symporter, no gene assigned.
- Sulfate [extracellular space] + 2 Sodium [extracellular space] ⇌ Sulfate [cytoplasm] + 2 Sodium [cytoplasm]. sulfate transport via sodium symport, no gene assigned.
- Sulfate [extracellular space] + 3 Sodium [extracellular space] ⇌ Sulfate [cytoplasm] + 3 Sodium [cytoplasm]. sulfate transport via sodium symport (3:1), no gene assigned.
- Sphs1p c [cytoplasm] ⇌ Sphs1p c [extracellular space]. sphingosine-1-phosphate transport, no gene assigned.
- Succinate [extracellular space] + 2 Sodium [extracellular space] ⇌ Succinate [cytoplasm] + 2 Sodium [cytoplasm]. succinate transport via sodium symport, no gene assigned.
- Succinate [extracellular space] + 3 Sodium [extracellular space] ⇌ Succinate [cytoplasm] + 3 Sodium [cytoplasm]. succinate transport via sodium symport (3:1), no gene assigned.
- Thymidine [extracellular space] → Thymidine [cytoplasm]. thymd transport, no gene assigned.
- L-Tryptophan [extracellular space] ⇌ L-tryptophan [cytoplasm]. L-tryptophan transport, no gene assigned.
- L-Tryptophan [extracellular space] + Sodium [extracellular space] → L-tryptophan [cytoplasm] + Sodium [cytoplasm]. L-tryptophan transport in via sodium symport, no gene assigned.
- H2O [cytoplasm] + ATP [cytoplasm] + Tststeroneglc c [cytoplasm] → ADP [cytoplasm] + Phosphate [cytoplasm] + proton [cytoplasm] + Tststeroneglc c [extracellular space]. glucuronidated compound transport, no gene assigned.
- L-Tyrosine [extracellular space] ⇌ L-Tyrosine [cytoplasm]. L-tyrosine transport, no gene assigned.
- L-Tyrosine [extracellular space] + Sodium [extracellular space] → L-Tyrosine [cytoplasm] + Sodium [cytoplasm]. L-tyrosine transport in via sodium symport, no gene assigned.
- Uridine [extracellular space] ⇌ Uridine [cytoplasm]. uridine facilated transport in cytosol, no gene assigned.
- L-Valine [extracellular space] + Sodium [extracellular space] → L-Valine [cytoplasm] + Sodium [cytoplasm]. L-valine transport in via sodium symport, no gene assigned.
- L-Valine [extracellular space] ⇌ L-Valine [cytoplasm]. L-valine transport via diffusion (extracellular to cytosol), no gene assigned.
- H2O + cholesterol ester → H+ + Chsterol c + R total in the extracellular space. hydrolysis of cholesterol ester by cholesterol esterase  [plasma membrane] (EC 3.1.1.13), no gene assigned.
- Diacylglycerol [extracellular space] ⇌ Diacylglycerol [cytoplasm]. diacylglycerol transport, no gene assigned.
- Phosphatidylethanolamine [cytoplasm] ⇌ Phosphatidylethanolamine [extracellular space]. phosphatidylethanolamine transport, no gene assigned.
- 2 Bicarbonate [extracellular space] + Sodium [extracellular space] ⇌ 2 Bicarbonate [cytoplasm] + Sodium [cytoplasm]. bicarbonate transport (Na/HCO3 1:2 cotransport), no gene assigned.
- 3 Bicarbonate [extracellular space] + Sodium [extracellular space] ⇌ 3 Bicarbonate [cytoplasm] + Sodium [cytoplasm]. bicarbonate transport (Na/HCO3 cotransport), no gene assigned.
- Bicarbonate [cytoplasm] + Bildglcur c [extracellular space] ⇌ Bicarbonate [extracellular space] + Bildglcur c [cytoplasm]. bilirubin beta-diglucuronide transport via bicarbonate countertransport, no gene assigned.
- H2O [cytoplasm] + ATP [cytoplasm] + Bildglcur c [cytoplasm] → ADP [cytoplasm] + Phosphate [cytoplasm] + proton [cytoplasm] + Bildglcur c [extracellular space]. bilirubin beta-diglucuronide transport MDR, no gene assigned.
- Bicarbonate [extracellular space] + Chloride [cytoplasm] ⇌ Bicarbonate [cytoplasm] + Chloride [extracellular space]. bicarbonate transport (Cl-/HCO3- exchange), no gene assigned.
- 2 Formate [cytoplasm] + Chloride [extracellular space] → 2 Formate [extracellular space] + Chloride [cytoplasm]. chloride transport via formate countertransport, no gene assigned.
- Glycine [extracellular space] + Chloride [extracellular space] + 2 Sodium [extracellular space] ⇌ Glycine [cytoplasm] + Chloride [cytoplasm] + 2 Sodium [cytoplasm]. glycine reversible transport via sodium and chloride symport (2:1:1), no gene assigned.
- proton [cytoplasm] + Bicarbonate [extracellular space] + Chloride [cytoplasm] + Sodium [extracellular space] ⇌ H+ [extracellular space] + Bicarbonate [cytoplasm] + Chloride [extracellular space] + Sodium [cytoplasm]. bicarbonate transport (HCl/NaHCO3 exchange), no gene assigned.
- Formate [cytoplasm] + 2 Chloride [extracellular space] → Formate [extracellular space] + 2 Chloride [cytoplasm]. chloride transport via formate countertransport, no gene assigned.
- 2 Sulfate [extracellular space] + Chloride [cytoplasm] → 2 Sulfate [cytoplasm] + Chloride [extracellular space]. sulfate transport via chloride countertransport (2:1), no gene assigned.
- Bicarbonate [cytoplasm] + 2 Chloride [extracellular space] → Bicarbonate [extracellular space] + 2 Chloride [cytoplasm]. chloride transport via bicarbonate countertransport (2:1), no gene assigned.
- Bicarbonate [extracellular space] + Sodium [extracellular space] ⇌ Bicarbonate [cytoplasm] + Sodium [cytoplasm]. bicarbonate transport (Na/HCO3 cotransport), no gene assigned.
- Bicarbonate [cytoplasm] + Prostge2 c [extracellular space] ⇌ Bicarbonate [extracellular space] + Prostge2 c [cytoplasm]. prostaglandin transport via bicarbonate countertransport, no gene assigned.
- Prostge2 c [extracellular space] ⇌ Prostge2 c [cytoplasm]. prostaglandin uniport, no gene assigned.
- H2O [cytoplasm] + ATP [cytoplasm] + Prostge2 c [cytoplasm] → ADP [cytoplasm] + Phosphate [cytoplasm] + proton [cytoplasm] + Prostge2 c [extracellular space]. prostaglandine E2 transport (ATP-dependent), no gene assigned.
- Sulfate [extracellular space] + 2 Bicarbonate [cytoplasm] → Sulfate [cytoplasm] + 2 Bicarbonate [extracellular space]. sulfate transport via bicarbonate countertransport, no gene assigned.
- Glycine [cytoplasm] + D-Alanine [extracellular space] ⇌ Glycine [extracellular space] + D-Alanine [cytoplasm]. D-alanine/glycine reversible exchange, no gene assigned.
- L-Glutamine [cytoplasm] + D-Alanine [extracellular space] ⇌ L-Glutamine [extracellular space] + D-Alanine [cytoplasm]. L-alanine/glutamine reversible exchange, no gene assigned.
- L-Alanine [extracellular space] + L-Glutamine [cytoplasm] ⇌ L-Alanine [cytoplasm] + L-Glutamine [extracellular space]. L-alanine/glutamine reversible exchange, no gene assigned.
- Glycine [cytoplasm] + L-Alanine [extracellular space] ⇌ Glycine [extracellular space] + L-Alanine [cytoplasm]. L-alanine/glycine reversible exchange, no gene assigned.
- L-Alanine [extracellular space] + H+ [extracellular space] ⇌ L-Alanine [cytoplasm] + proton [cytoplasm]. L-alanine reversible transport via proton symport, no gene assigned.
- L-Alanine [extracellular space] + proton [cytoplasm] + 2 Sodium [extracellular space] ⇌ L-Alanine [cytoplasm] + H+ [extracellular space] + 2 Sodium [cytoplasm]. Alanine transport (Na, H coupled), no gene assigned.
- L-Alanine [cytoplasm] + L-Asparagine [extracellular space] + Sodium [extracellular space] → L-Alanine [extracellular space] + L-Asparagine [cytoplasm] + Sodium [cytoplasm]. L-alanine/L-asparagine Na-dependent exchange (Asn-L in), no gene assigned.
- L-Alanine [extracellular space] + L-Asparagine [cytoplasm] + Sodium [extracellular space] → L-Alanine [cytoplasm] + L-Asparagine [extracellular space] + Sodium [cytoplasm]. L-alanine/L-asparagine Na-dependent exchange (Ala-L in), no gene assigned.
- L-Alanine [cytoplasm] + L-Cysteine [extracellular space] + Sodium [extracellular space] → L-Alanine [extracellular space] + L-Cysteine [cytoplasm] + Sodium [cytoplasm]. L-alanine/L-cysteine Na-dependent exchange (Ala-L in), no gene assigned.
- L-Alanine [extracellular space] + L-Cysteine [cytoplasm] + Sodium [extracellular space] → L-Alanine [cytoplasm] + L-Cysteine [extracellular space] + Sodium [cytoplasm]. L-alanine/L-cysteine Na-dependent exchange (Ala-L in), no gene assigned.
- L-Alanine [cytoplasm] + L-Glutamine [extracellular space] + Sodium [extracellular space] → L-Alanine [extracellular space] + L-Glutamine [cytoplasm] + Sodium [cytoplasm]. L-alanine/L-glutamine Na-dependent exchange (Gln-L in), no gene assigned.
- L-Alanine [extracellular space] + L-Glutamine [cytoplasm] + Sodium [extracellular space] → L-Alanine [cytoplasm] + L-Glutamine [extracellular space] + Sodium [cytoplasm]. L-alanine/L-glutamine Na-dependent exchange (Ala-L in), no gene assigned.
- L-Alanine [cytoplasm] + L-Serine [extracellular space] + Sodium [extracellular space] → L-Alanine [extracellular space] + L-Serine [cytoplasm] + Sodium [cytoplasm]. L-alanine/L-serine Na-dependent exchange (Ser-L in), no gene assigned.
- L-Alanine [extracellular space] + L-Serine [cytoplasm] + Sodium [extracellular space] → L-Alanine [cytoplasm] + L-Serine [extracellular space] + Sodium [cytoplasm]. L-alanine/L-serine Na-dependent exchange (Ala-L in), no gene assigned.
- L-Alanine [cytoplasm] + L-Threonine [extracellular space] + Sodium [extracellular space] → L-Alanine [extracellular space] + L-Threonine [cytoplasm] + Sodium [cytoplasm]. L-alanine/L-threonine Na-dependent exchange (Thr-L in), no gene assigned.
- L-Alanine [extracellular space] + L-Threonine [cytoplasm] + Sodium [extracellular space] → L-Alanine [cytoplasm] + L-Threonine [extracellular space] + Sodium [cytoplasm]. L-alanine/L-threonine Na-dependent exchange (Ala-L in), no gene assigned.
- L-Asparagine [cytoplasm] + L-Threonine [extracellular space] + Sodium [extracellular space] → L-Asparagine [extracellular space] + L-Threonine [cytoplasm] + Sodium [cytoplasm]. L-threonine/L-asparagine Na-dependent exchange (Thr-L in), no gene assigned.
- L-Cysteine [cytoplasm] + L-Asparagine [extracellular space] + Sodium [extracellular space] → L-Cysteine [extracellular space] + L-Asparagine [cytoplasm] + Sodium [cytoplasm]. L-cysteine/L-asparagine Na-dependent exchange (Asn-L in), no gene assigned.
- proton [cytoplasm] + L-Asparagine [extracellular space] + 2 Sodium [extracellular space] ⇌ H+ [extracellular space] + L-Asparagine [cytoplasm] + 2 Sodium [cytoplasm]. Asparagine transport (Na, H coupled), no gene assigned.
- L-Cysteine [extracellular space] + L-Asparagine [cytoplasm] + Sodium [extracellular space] → L-Cysteine [cytoplasm] + L-Asparagine [extracellular space] + Sodium [cytoplasm]. L-cysteine/L-asparagine Na-dependent exchange (Cys-L in), no gene assigned.
- L-Glutamine [cytoplasm] + L-Asparagine [extracellular space] + Sodium [extracellular space] → L-Glutamine [extracellular space] + L-Asparagine [cytoplasm] + Sodium [cytoplasm]. L-glutamine/L-asparagine Na-dependent exchange (Asn-L in), no gene assigned.
- L-Glutamine [extracellular space] + L-Asparagine [cytoplasm] + Sodium [extracellular space] → L-Glutamine [cytoplasm] + L-Asparagine [extracellular space] + Sodium [cytoplasm]. L-glutamine/L-asparagine Na-dependent exchange (Gln-L in), no gene assigned.
- L-Serine [cytoplasm] + L-Asparagine [extracellular space] + Sodium [extracellular space] → L-Serine [extracellular space] + L-Asparagine [cytoplasm] + Sodium [cytoplasm]. L-serine/L-asparagine Na-dependent exchange (Asn-L in), no gene assigned.
- L-Serine [extracellular space] + L-Asparagine [cytoplasm] + Sodium [extracellular space] → L-Serine [cytoplasm] + L-Asparagine [extracellular space] + Sodium [cytoplasm]. L-serine/L-asparagine Na-dependent exchange (Ser-L in), no gene assigned.
- L-Asparagine [extracellular space] + L-Threonine [cytoplasm] + Sodium [extracellular space] → L-Asparagine [cytoplasm] + L-Threonine [extracellular space] + Sodium [cytoplasm]. L-threonine/L-asparagine Na-dependent exchange (Asn-L in), no gene assigned.
- L-Cysteine [cytoplasm] + L-Threonine [extracellular space] + Sodium [extracellular space] → L-Cysteine [extracellular space] + L-Threonine [cytoplasm] + Sodium [cytoplasm]. L-cysteine/L-threonine Na-dependent exchange (Thr-L in), no gene assigned.
- L-Glutamine [cytoplasm] + L-Cysteine [extracellular space] + Sodium [extracellular space] → L-Glutamine [extracellular space] + L-Cysteine [cytoplasm] + Sodium [cytoplasm]. L-cysteine/L-glutamine Na-dependent exchange (Cys-L in), no gene assigned.
- L-Glutamine [cytoplasm] + L-Cysteine [extracellular space] ⇌ L-Glutamine [extracellular space] + L-Cysteine [cytoplasm]. L-cysteine/L-glutamine reversible exchanger, no gene assigned.
- Glycine [extracellular space] + L-Cysteine [cytoplasm] → Glycine [cytoplasm] + L-Cysteine [extracellular space]. L-cysteine/glycine exchanger, no gene assigned.
- L-Serine [cytoplasm] + L-Cysteine [extracellular space] + Sodium [extracellular space] → L-Serine [extracellular space] + L-Cysteine [cytoplasm] + Sodium [cytoplasm]. L-serine/L-cysteine Na-dependent exchange (Cys-L in), no gene assigned.
- L-Cysteine [extracellular space] ⇌ L-Cysteine [cytoplasm]. L-cysteine transport via diffusion (extracellular to cytosol), no gene assigned.
- L-Glutamine [extracellular space] + L-Cysteine [cytoplasm] + Sodium [extracellular space] → L-Glutamine [cytoplasm] + L-Cysteine [extracellular space] + Sodium [cytoplasm]. L-cysteine/L-glutamine Na-dependent exchange (Gln-L in), no gene assigned.
- L-Cysteine [extracellular space] + L-Threonine [cytoplasm] + Sodium [extracellular space] → L-Cysteine [cytoplasm] + L-Threonine [extracellular space] + Sodium [cytoplasm]. L-cysteine/L-threonine Na-dependent exchange (Cys-L in), no gene assigned.
- L-Serine [extracellular space] + L-Cysteine [cytoplasm] + Sodium [extracellular space] → L-Serine [cytoplasm] + L-Cysteine [extracellular space] + Sodium [cytoplasm]. L-serine/L-cysteine Na-dependent exchange (Ser-L in), no gene assigned.
- L-Cysteine [extracellular space] + Sodium [extracellular space] → L-Cysteine [cytoplasm] + Sodium [cytoplasm]. L-cysteine reversible transport via sodium symport, no gene assigned.
- L-Serine [cytoplasm] + L-Cystine [extracellular space] → L-Serine [extracellular space] + L-Cystine [cytoplasm]. L-cystine/glycine exchanger (cystine in), no gene assigned.
- L-Glutamine [cytoplasm] + L-Serine [extracellular space] + Sodium [extracellular space] → L-Glutamine [extracellular space] + L-Serine [cytoplasm] + Sodium [cytoplasm]. L-serine/L-glutamine Na-dependent exchange (Ser-L in), no gene assigned.
- L-Glutamine [extracellular space] + L-Serine [cytoplasm] + Sodium [extracellular space] → L-Glutamine [cytoplasm] + L-Serine [extracellular space] + Sodium [cytoplasm]. L-serine/L-glutamine Na-dependent exchange (Gln-L in), no gene assigned.
- L-Glutamine [extracellular space] + proton [cytoplasm] + 2 Sodium [extracellular space] ⇌ L-Glutamine [cytoplasm] + H+ [extracellular space] + 2 Sodium [cytoplasm]. Glutamine transport (Na, H coupled), no gene assigned.
- L-Glutamine [cytoplasm] + L-Serine [extracellular space] ⇌ L-Glutamine [extracellular space] + L-Serine [cytoplasm]. L-Serine/Glutamine reversible exchange, no gene assigned.
- L-Glutamine [extracellular space] + L-Threonine [cytoplasm] + Sodium [extracellular space] → L-Glutamine [cytoplasm] + L-Threonine [extracellular space] + Sodium [cytoplasm]. L-threonine/L-glutamine Na-dependent exchange (Gln-L in), no gene assigned.
- L-Glutamine [cytoplasm] + L-Threonine [extracellular space] + Sodium [extracellular space] → L-Glutamine [extracellular space] + L-Threonine [cytoplasm] + Sodium [cytoplasm]. L-threonine/L-glutamine Na-dependent exchange (Thr-L in), no gene assigned.
- L-Glutamine [extracellular space] + Sodium [extracellular space] → L-Glutamine [cytoplasm] + Sodium [cytoplasm]. L-glutamine reversible transport via sodium symport, no gene assigned.
- L-Glutamine [cytoplasm] + L-Threonine [extracellular space] ⇌ L-Glutamine [extracellular space] + L-Threonine [cytoplasm]. L-threonine/glycine reversible exchange, no gene assigned.
- L-Serine [extracellular space] + L-Threonine [cytoplasm] + Sodium [extracellular space] → L-Serine [cytoplasm] + L-Threonine [extracellular space] + Sodium [cytoplasm]. L-serine/L-threonine Na-dependent exchange (Ser-L in), no gene assigned.
- Glycine [cytoplasm] + L-Serine [extracellular space] ⇌ Glycine [extracellular space] + L-Serine [cytoplasm]. L-Serine/Glycine reversible exchange, no gene assigned.
- Glycine [extracellular space] + H+ [extracellular space] ⇌ Glycine [cytoplasm] + proton [cytoplasm]. glycine reversible transport via proton symport, no gene assigned.
- H2O [cytoplasm] + ATP [cytoplasm] + 3 Glycine [cytoplasm] → ADP [cytoplasm] + Phosphate [cytoplasm] + 3 Glycine [extracellular space] + proton [cytoplasm]. Glycine secretion via secretory vesicle (ATP driven), no gene assigned.
- Glycine [extracellular space] + Sodium [extracellular space] → Glycine [cytoplasm] + Sodium [cytoplasm]. glycine transport via sodium symport, no gene assigned.
- Glycine [cytoplasm] + L-Threonine [extracellular space] ⇌ Glycine [extracellular space] + L-Threonine [cytoplasm]. L-threonine/glycine reversible exchange, no gene assigned.
- L-Serine [cytoplasm] + L-Threonine [extracellular space] + Sodium [extracellular space] → L-Serine [extracellular space] + L-Threonine [cytoplasm] + Sodium [cytoplasm]. L-serine/L-threonine Na-dependent exchange (Thr-L in), no gene assigned.
- L-Lysine [cytoplasm] + L-Serine [extracellular space] + Sodium [extracellular space] → L-Lysine [extracellular space] + L-Serine [cytoplasm] + Sodium [cytoplasm]. Serine/Lysine Na-dependent exchange (Ser in), no gene assigned.
- L-Lysine [extracellular space] + Sodium [extracellular space] → L-Lysine [cytoplasm] + Sodium [cytoplasm]. L-lysine transport in via sodium symport, no gene assigned.
- L-Lysine [cytoplasm] + L-Arginine [extracellular space] → L-Lysine [extracellular space] + L-Arginine [cytoplasm]. Arginine/Lysine exchanger (Arg in), no gene assigned.
- L-Serine [extracellular space] + Sodium [extracellular space] → L-Serine [cytoplasm] + Sodium [cytoplasm]. L-serine via sodium symport, no gene assigned.
- L-Threonine [extracellular space] + Sodium [extracellular space] → L-Threonine [cytoplasm] + Sodium [cytoplasm]. L-threonine via sodium symport, no gene assigned.
- L-Asparagine [extracellular space] + Sodium [extracellular space] → L-Asparagine [cytoplasm] + Sodium [cytoplasm]. L-asparagine transport in via sodium symport, no gene assigned.
- L-Alanine [extracellular space] + Sodium [extracellular space] → L-Alanine [cytoplasm] + Sodium [cytoplasm]. Alanine-Sodium symporter, no gene assigned.
- H+ [extracellular space] + 4-Aminobutanoate [extracellular space] ⇌ proton [cytoplasm] + 4-Aminobutanoate [cytoplasm]. 4-aminobutyrate reversible transport in via proton symport, no gene assigned.
- 4-Aminobutanoate [extracellular space] + 2 Sodium [extracellular space] ⇌ 4-Aminobutanoate [cytoplasm] + 2 Sodium [cytoplasm]. 4-aminobutyrate reversible transport in via sodium symport (1:2), no gene assigned.
- H2O [cytoplasm] + ATP [cytoplasm] + 3 4-Aminobutanoate [cytoplasm] → ADP [cytoplasm] + Phosphate [cytoplasm] + proton [cytoplasm] + 3 4-Aminobutanoate [extracellular space]. GABA secretion via secretory vesicle (ATP driven), no gene assigned.
- L-Carnitine [extracellular space] ⇌ L-Carnitine [cytoplasm]. L-carnitine reversible transport, no gene assigned.
- H+ [extracellular space] + L-Carnitine [cytoplasm] → proton [cytoplasm] + L-Carnitine [extracellular space]. L-carnitine outward transport (H+ antiport), no gene assigned.
- L-Carnitine [extracellular space] + Sodium [extracellular space] → L-Carnitine [cytoplasm] + Sodium [cytoplasm]. L-carnitine inward transport by Na+ symport, no gene assigned.
- 2 H2O [cytoplasm] + 2 ATP [cytoplasm] + 3 Dopamine [cytoplasm] → 2 ADP [cytoplasm] + 2 Phosphate [cytoplasm] + 2 proton [cytoplasm] + 3 Dopamine [extracellular space]. Dopamine secretion via secretory vesicle (ATP driven), no gene assigned.
- 2 Sodium [extracellular space] + Dopamine [extracellular space] ⇌ 2 Sodium [cytoplasm] + Dopamine [cytoplasm]. Dopamine reversible transport in via sodium symport (1:2), no gene assigned.
- Dopamine [extracellular space] ⇌ Dopamine [cytoplasm]. Dopamine uniport, no gene assigned.
- 2 H2O [cytoplasm] + 2 ATP [cytoplasm] + 3 Hista c [cytoplasm] → 2 ADP [cytoplasm] + 2 Phosphate [cytoplasm] + 2 proton [cytoplasm] + 3 Hista c [extracellular space]. Histamine secretion via secretory vesicle (ATP driven), no gene assigned.
- Hista c [extracellular space] ⇌ Hista c [cytoplasm]. Histamine uniport, no gene assigned.
- L-Leucine [extracellular space] + Sodium [extracellular space] → L-Leucine [cytoplasm] + Sodium [cytoplasm]. L-leucine transport in via sodium symport, no gene assigned.
- L-Leucine [extracellular space] ⇌ L-Leucine [cytoplasm]. L-leucine transport via diffusion (extracellular to cytosol), no gene assigned.
- L-Methionine [extracellular space] + L-Leucine [cytoplasm] → L-Methionine [cytoplasm] + L-Leucine [extracellular space]. Methionine/Leucine exchange (Met in), no gene assigned.
- 2 H2O [cytoplasm] + 2 ATP [cytoplasm] + 3 Nrpphr c [cytoplasm] → 2 ADP [cytoplasm] + 2 Phosphate [cytoplasm] + 2 proton [cytoplasm] + 3 Nrpphr c [extracellular space]. Noradrenaline secretion via secretory vesicle (ATP driven), no gene assigned.
- Nrpphr c [extracellular space] + 2 Sodium [extracellular space] ⇌ Nrpphr c [cytoplasm] + 2 Sodium [cytoplasm]. Norepinephrine reversible transport in via sodium symport (1:2), no gene assigned.
- Nrpphr c [extracellular space] ⇌ Nrpphr c [cytoplasm]. Norepinephrine uniport, no gene assigned.

Subsystem: Transport, extracellular